Reactions with no subsystem in Shigella sonnei 53G
Subsystem of AGORA2 Shigella sonnei 53G, a genome-scale metabolic model of Shigella sonnei 53G, version 2.01. It holds 30 reactions and 14 genes.

- ADP [cytosol] + 4 H+ [periplasm] + phosphate [cytosol] => ATP [cytosol] + H2O [cytosol] + 3 H+ [cytosol]. ATP synthase (four protons for one ATP), periplasmatic, no gene assigned.
- 2 H+ [cytosol] + 0.5 O2 [cytosol] + Ubiquinol-8 [cytosol] => H2O [cytosol] + 2 H+ [periplasm] + Ubiquinone-8 [cytosol]. cytochrome oxidase bd (ubiquinol-8: 2 protons), periplasmatic, no gene assigned.
- Formate [cytosol] + 3 H+ [cytosol] + Ubiquinone-8 [cytosol] => CO2 [cytosol] + 2 H+ [periplasm] + Ubiquinol-8 [cytosol]. formate dehydrogenase (quinone-8: 2 protons), periplasmatic, no gene assigned.
- Reduced FMN + Isethionic acid + O2 => FMN + glycolaldehyde + H2O + H+ + Sulfite in the cytosol. FMNH2-dependent monooxygenase (EC 1.14.14.5), encoded by Shigella_sonnei_53G__.RAST.CDS.991 or Shigella_sonnei_53G__.RAST.CDS.990.
- Reduced FMN + methanesulfonate + O2 => formaldehyde + FMN + H2O + H+ + Sulfite in the cytosol. FMNH2-dependent monooxygenase (methanesulfonate) (EC 1.14.14.34, 1.14.14.5, 1.14.14.), encoded by Shigella_sonnei_53G__.RAST.CDS.990 or Shigella_sonnei_53G__.RAST.CDS.991.
- ethanesulfonate + Reduced FMN + O2 => Acetaldehyde + FMN + H2O + H+ + Sulfite in the cytosol. FMNH2-dependent monooxygenase (ethanesulfonate), encoded by Shigella_sonnei_53G__.RAST.CDS.991 or Shigella_sonnei_53G__.RAST.CDS.990.
- butanesulfonate + Reduced FMN + O2 => Butanal + FMN + H2O + H+ + Sulfite in the cytosol. FMNH2-dependent monooxygenase (butanesulfonate) (EC 1.14.14.5), encoded by Shigella_sonnei_53G__.RAST.CDS.990 or Shigella_sonnei_53G__.RAST.CDS.991.
- Reduced FMN + hexanesulfonate + O2 => FMN + H2O + H+ + hexanal + Sulfite in the cytosol. FMN-dependent monooxygenase (hexanesulfonate), encoded by Shigella_sonnei_53G__.RAST.CDS.990 or Shigella_sonnei_53G__.RAST.CDS.991.
- Reduced FMN + O2 + sulfoacetate => FMN + glyoxylate + H2O + H+ + Sulfite in the cytosol. FMNH2-dependent monooxygenase (sulfoacetate), encoded by Shigella_sonnei_53G__.RAST.CDS.990 or Shigella_sonnei_53G__.RAST.CDS.991.
- Reduced ferredoxin + NADP+ => Oxidized ferredoxin + H+ + NADPH in the cytosol. frdo (EC 1.18.1.2), encoded by Shigella_sonnei_53G__.RAST.CDS.4695.
- Hydrogen [cytosol] + 2 H+ [cytosol] + Ubiquinone-8 [cytosol] => 2 H+ [periplasm] + Ubiquinol-8 [cytosol]. hydrogenase (ubiquinone-8: 2 protons), periplasmatic, no gene assigned.
- H+ + NADH + Ubiquinone-8 => NAD+ + Ubiquinol-8 in the cytosol. NADH dehydrogenase (ubiquinone-8 ) (EC 1.6.5.3), encoded by Shigella_sonnei_53G__.RAST.CDS.1186.
- 4.5 H+ [cytosol] + NADH [cytosol] + Ubiquinone-8 [cytosol] => 3.5 H+ [periplasm] + NAD+ [cytosol] + Ubiquinol-8 [cytosol]. NADH dehydrogenase (ubiquinone-8 & 3.5 protons), periplasmatic, no gene assigned.
- 2 H+ [cytosol] + Nitrate [cytosol] + Ubiquinol-8 [cytosol] => H2O [cytosol] + 2 H+ [periplasm] + Nitrite [cytosol] + Ubiquinone-8 [cytosol]. Nitrate reductase (Ubiquinol-8), periplasmatic, no gene assigned.
- 5 H+ + 3 NADH + Nitrite => 2 H2O + 3 NAD+ + Ammonium in the cytosol. nitrite Reductase (NADH) (EC 1.7.1.15), encoded by Shigella_sonnei_53G__.RAST.CDS.3994 and unknown gene and Shigella_sonnei_53G__.RAST.CDS.3995.
- 5 H+ + 3 NADPH + Nitrite => 2 H2O + 3 NADP+ + Ammonium in the cytosol. Nitrite reductase (NADP) (EC 1.7.1.4), encoded by Shigella_sonnei_53G__.RAST.CDS.3994 or Shigella_sonnei_53G__.RAST.CDS.3995.
- 6 Ferricytochrome c + 2 H2O + Ammonium <=> 6 Ferrocytochrome C + 8 H+ + Nitrite in the cytosol. Cytochrome c nitrite reductase (EC 1.7.2.2), encoded by Shigella_sonnei_53G__.RAST.CDS.4866.
- 2 H+ [cytosol] + Menaquinol 8 [cytosol] + 0.5 O2 [cytosol] => H2O [cytosol] + 2 H+ [periplasm] + Menaquinone 8 [cytosol]. cytochrome oxidase bd (menaquinol-8: 2 protons), periplasmatic, no gene assigned.
- Hydrogen [cytosol] + 2 H+ [cytosol] + Menaquinone 8 [cytosol] => 2 H+ [periplasm] + Menaquinol 8 [cytosol]. Hydrogenase (menaquinone8: 2 protons), periplasmatic, no gene assigned.
- Dimethyl sulfoxide + Menaquinol 8 => Dimethyl sulfide + H2O + Menaquinone 8 in the cytosol. Dimethyl sulfoxide reductase (Menaquinol 8) (EC 1.8.5.3), encoded by Shigella_sonnei_53G__.RAST.CDS.942 and Shigella_sonnei_53G__.RAST.CDS.940 and Shigella_sonnei_53G__.RAST.CDS.941.
- H+ + Menaquinone 8 + NADH => Menaquinol 8 + NAD+ in the cytosol. NADH dehydrogenase (menaquinone-8 & 0 protons) (EC 1.6.5.3), encoded by Shigella_sonnei_53G__.RAST.CDS.1186.
- 2 H+ [cytosol] + Menaquinol 8 [cytosol] + Nitrate [cytosol] => H2O [cytosol] + 2 H+ [periplasm] + Menaquinone 8 [cytosol] + Nitrite [cytosol]. Nitrate reductase (Menaquinol-8), periplasmatic, no gene assigned.
- 0.0030965 10-Formyltetrahydrofolate + 0.0030965 2-Demethylmenaquinone 8 + 0.0030965 5-Methyltetrahydrofolate + 0.0030965 acyl carrier protein + 0.025011 Peptidoglycan polymer (n subunits) + 0.0030965 Adenosylcobalamin + 0.42793 L-alanine + 0.0030965 S-Adenosyl-L-methionine + 0.2467 L-arginine + 0.20083 L-asparagine + 0.20083 L-aspartate + 40.1102 ATP + 0.0030965 calcium(2+) + 0.0030965 Chloride + 0.010648 cardiolipin (tetraoctadecanoyl, n-C18:0) + 0.010648 cardiolipin (14-methyl-hexadecanoyl, anteiso-C17) + 0.010648 cardiolipin (15-methyl-hexadecanoyl, iso-C17) + 0.0030965 CoA + 0.0030965 Co2+ + 0.025011 core oligosaccharide lipid A + 0.084104 CTP + 0.0030965 Cu2+ + 0.076147 L-cysteine + 0.01579 dATP + 0.016251 dCTP + 0.016251 dGTP + DNA replication + 0.02504 dTDP-L-rhamnose + 0.01579 dTTP + 0.0030965 FAD + 0.0030965 Fe2+ + 0.0030965 Fe3+ + 0.21909 L-glutamine + 0.21909 L-glutamate + 0.50987 Glycine + 0.0030965 Reduced glutathione + 0.13541 GTP + 35.5403 H2O + 0.079264 L-histidine + 0.2418 L-isoleucine + 0.0030965 potassium + 0.02504 KDO(2)-lipid IV(A) with laurate + 0.37539 L-leucine + 0.28544 L-lysine + 0.1278 L-methionine + 0.0030965 magnesium + 0.0030965 Mn2+ + 0.0030965 Menaquinone 8 + 0.0030965 NAD+ + 0.0030965 NADP+ + 0.010648 phosphatidylethanolamine (dioctadecanoyl, n-C18:0) + 0.010648 Phosphatidylethanolamine (14-methyl-hexadecanoyl, anteiso-C17) + 0.010648 Phosphatidylethanolamine (15-methyl-hexadecanoyl, iso-C17) + 0.010648 Phosphatidylglycerol (dioctadecanoyl, n-C18:0) + 0.010648 Phosphatidylglycerol (14-methyl-hexadecanoyl, anteiso-C17) + 0.010648 Phosphatidylglycerol (15-methyl-hexadecanoyl, iso-C17) + 0.15452 L-phenylalanine + 0.0030965 Protoheme + 0.18435 L-proline + Protein biosynthesis + 0.0030965 Putrescine + 0.0030965 Pyridoxal 5-phosphate + 0.0030965 Ubiquinone-8 + 0.0030965 Riboflavin + RNA transcription + 0.17946 L-serine + 0.0030965 Siroheme + 0.0030965 sulfate + 0.0030965 Spermidine + 0.0030965 5,6,7,8-Tetrahydrofolate + 0.0030965 Thiamine diphosphate + 0.21107 L-threonine + 0.047202 L-tryptophan + 0.12068 L-tyrosine + 0.025011 Undecaprenyl diphosphate + 0.090832 UTP + 0.35223 L-valine + 0.0030965 Zinc => 0.025011 Peptidoglycan polymer (n-1 subunits) + 40 ADP + 0.0030965 apoprotein + Produced biomass + 0.0030965 Cobinamide + 0.0030965 5,6-Dimethylbenzimidazole + 40 H+ + 39.9969 phosphate + 0.4846 Diphosphate in the cytosol. bio1, no gene assigned.
- H+ + Menaquinol 8 + Trimethylamine N-oxide => H2O + Menaquinone 8 + trimethylamine in the cytosol. Trimethylamine N-oxide reductase (menaquinol 8) (EC 1.6.6.9), encoded by Shigella_sonnei_53G__.RAST.CDS.942 and Shigella_sonnei_53G__.RAST.CDS.940 and Shigella_sonnei_53G__.RAST.CDS.941.
- H+ [periplasm] + Menaquinol 8 [cytosol] + Trimethylamine N-oxide [periplasm] => H2O [periplasm] + Menaquinone 8 [cytosol] + trimethylamine [periplasm]. Trimethylamine N-oxide reductase menaquinol 8 (extracellular) irreversible, periplasmatic, no gene assigned.
- 2-Demethylmenaquinol 8 [cytosol] + H+ [periplasm] + Trimethylamine N-oxide [periplasm] <=> 2-Demethylmenaquinone 8 [cytosol] + H2O [periplasm] + trimethylamine [periplasm]. Trimethylamine N-oxide reductase demethylmenaquinol 8 (extracellular), periplasmatic, no gene assigned.
- 2-Demethylmenaquinone 8 + Hydrogen => 2-Demethylmenaquinol 8 in the cytosol. Hydrogenase (Demethylmenaquinone-8: 2 protons) (EC 1.12.99.6), encoded by (Shigella_sonnei_53G__.RAST.CDS.1034 or Shigella_sonnei_53G__.RAST.CDS.3645) and (Shigella_sonnei_53G__.RAST.CDS.1035 or Shigella_sonnei_53G__.RAST.CDS.3642).
- 2-Demethylmenaquinol 8 + Dimethyl sulfoxide => 2-Demethylmenaquinone 8 + Dimethyl sulfide + H2O in the cytosol. Dimethyl sulfoxide reductase (Demethylmenaquinol 8) (EC 1.8.5.3), encoded by Shigella_sonnei_53G__.RAST.CDS.941 and Shigella_sonnei_53G__.RAST.CDS.942 and Shigella_sonnei_53G__.RAST.CDS.940.
- 2-Demethylmenaquinone 8 + H+ + NADH => 2-Demethylmenaquinol 8 + NAD+ in the cytosol. NADH dehydrogenase (demethylmenaquinone-8 & 0 protons) (EC 1.6.5.3), encoded by Shigella_sonnei_53G__.RAST.CDS.1186.
- 2-Demethylmenaquinol 8 + H+ + Trimethylamine N-oxide => 2-Demethylmenaquinone 8 + H2O + trimethylamine in the cytosol. Trimethylamine N-oxide reductase (demethylmenaquinol 8) (EC 1.6.6.9), encoded by Shigella_sonnei_53G__.RAST.CDS.940 and Shigella_sonnei_53G__.RAST.CDS.942 and Shigella_sonnei_53G__.RAST.CDS.941.